One subsystem of Path2Models BMID000000142163, a genome-scale metabolic model of Turneriella parva (strain ATCC BAA-1111 / DSM 21527 / NCTC 11395 / H): 12 reactions and 4 genes.
The model assigns no subsystems; reactions are grouped by the KEGG pathway of their KEGG reaction, so a group may be only a fragment of its pathway. Arrows are two-way because the pipeline did not curate directions.

reaction | equation | compartment | EC | gene rule | PMID
Succinate-semialdehyde:NAD+ oxidoreductase | 2 H(+) + NADH(2-) + succinate(2-) <=> 4-oxobutanoate + H2O + NAD(+) | intracellular | 1.2.1.16, 1.2.1.24 | Turpa_1047 | -
Succinate-semialdehyde:NADP+ oxidoreductase | 2 H(+) + succinate(2-) + NADPH <=> 4-oxobutanoate + H2O + NADP(+) | intracellular | 1.2.1.16, 1.2.1.79 | Turpa_1047 | -
L-Normetanephrine:oxygen oxidoreductase (deaminating) (copper-containing) | H2O + dioxygen + L-Normetanephrine <=> NH4(+) + 3-methoxy-4-hydroxyphenylglycolaldehyde + hydrogen peroxide | intracellular | 1.4.3.4 | Turpa_0858 | -
L-Metanephrine:oxygen oxidoreductase (deaminating) (flavin-containing) | H(+) + H2O + dioxygen + Metanephrine <=> H(+) + 3-methoxy-4-hydroxyphenylglycolaldehyde + hydrogen peroxide + methylammonium | intracellular | 1.4.3.4 | Turpa_0858 | -
4-[(1R)-1-Hydroxy-2-(methylamino)ethyl]-1,2-benzenediol:oxygen oxidoreductase(deaminating)(flavin-containing) | H2O + R-adrenaline + dioxygen <=> 3,4-dihydroxymandelaldehyde + hydrogen peroxide + methylammonium | intracellular | 1.4.3.4 | Turpa_0858 | -
4-[(1R)-2-Amino-1-hydroxyethyl]-1,2-benzenediol:oxygen oxidoreductase(deaminating)(flavin-containing) | H(+) + H2O + dioxygen + noradrenaline <=> H(+) + NH4(+) + 3,4-dihydroxymandelaldehyde + hydrogen peroxide | intracellular | 1.4.3.4 | Turpa_0858 | -
4-(2-Aminoethyl)-1,2-benzenediol:oxygen oxidoreductase(deaminating)(flavin-containing) | H2O + dopamine + dioxygen <=> 3,4-dihydroxyphenylacetaldehyde + NH4(+) + hydrogen peroxide | intracellular | 1.4.3.21, 1.4.3.4, 1.4.3.6, 1.4.9.2 | Turpa_0858 | -
3-Methoxytyramine:oxygen oxidoreductase (deaminating) (copper-containing) | H2O + 3-methoxytyramine + dioxygen <=> NH4(+) + hydrogen peroxide + (4-hydroxy-3-methoxyphenyl)acetaldehyde | intracellular | 1.4.3.4 | Turpa_0858 | -
Tyramine:oxygen oxidoreductase(deaminating)(flavin-containing) | H2O + dioxygen + tyramine <=> NH4(+) + hydrogen peroxide + (4-hydroxyphenyl)acetaldehyde | intracellular | 1.4.3.21, 1.4.3.22, 1.4.3.4, 1.4.3.6, 1.4.9.2 | Turpa_0858 | -
L-Tyrosine:oxygen oxidoreductase (deaminating) | H(+) + H2O + dioxygen + L-tyrosine zwitterion <=> H(+) + NH4(+) + 3-(4-hydroxyphenyl)pyruvate + hydrogen peroxide | intracellular | 1.4.3.2 | Turpa_0113 or Turpa_3993 | -
L-tyrosine:2-oxoglutarate aminotransferase | 2-oxoglutarate + L-tyrosine zwitterion <=> 3-(4-hydroxyphenyl)pyruvate + L-glutamate | intracellular | 2.6.1.1, 2.6.1.5, 2.6.1.57, 2.6.1.9 | Turpa_0113 or Turpa_3993 | -
L-tyrosine:pyruvate aminotransferase | pyruvate + L-tyrosine zwitterion <=> 3-(4-hydroxyphenyl)pyruvate + L-alanine zwitterion | intracellular | 2.6.1.58 | Turpa_0113 or Turpa_3993 | -

Genes: Turpa_1047, Turpa_0858, Turpa_0113, Turpa_3993

Subsystem: Tyrosine metabolism